Biosynthesis of cofactors - Propioniciclava sp. MC1595
KEGG pathway brt01240
Organism: Propioniciclava sp. MC1595 (Prokaryotes > Bacteria > Actinomycetota > Propioniciclava)
Derived from the reference map by orthology, which does not show that the pathway is active here.
Class: Pathway map

[Pyrimidine ribonucleotide biosynthesis, UMP => UDP/UTP,CDP/CTP (module M00052, complete in this genome)]
1) UMP <=> UDP. ATP + UMP <=> ADP + UDP (R00158, EC 2.7.4.22). Catalysed by uridylate kinase: J4N02_10340.
2) UDP <=> UTP. ATP + UDP <=> ADP + UTP (R00156, EC 2.7.4.6). Catalysed by nucleoside-diphosphate kinase: ndk (J4N02_10560).
3) UTP => CTP. ATP + UTP + Ammonia <=> ADP + Orthophosphate + CTP (R00571, EC 6.3.4.2). Catalysed by CTP synthase: J4N02_07090. Alternatively: ATP + UTP + L-Glutamine + H2O <=> ADP + Orthophosphate + CTP + L-Glutamate (R00573, EC 6.3.4.2). Catalysed by CTP synthase: J4N02_07090.
4) CTP <=> CDP. ATP + CDP <=> ADP + CTP (R00570, EC 2.7.4.6). Catalysed by nucleoside-diphosphate kinase: ndk.

[Coenzyme A biosynthesis, pantothenate => CoA (module M00120, complete in this genome)]
1) Pantothenate => D-4'-Phosphopantothenate. ATP + Pantothenate <=> ADP + D-4'-Phosphopantothenate (R03018, EC 2.7.1.33). Catalysed by type I pantothenate kinase: J4N02_11950.
2) D-4'-Phosphopantothenate => (R)-4'-Phosphopantothenoyl-L-cysteine. CTP + D-4'-Phosphopantothenate + L-Cysteine <=> CMP + Diphosphate + (R)-4'-Phosphopantothenoyl-L-cysteine (R04231, EC 6.3.2.5). Catalysed by phosphopantothenoylcysteine decarboxylase / phosphopantothenate---cysteine ligase: coaBC (J4N02_08570).
3) (R)-4'-Phosphopantothenoyl-L-cysteine => Pantetheine 4'-phosphate. (R)-4'-Phosphopantothenoyl-L-cysteine <=> Pantetheine 4'-phosphate + CO2 (R03269, EC 4.1.1.36). Catalysed by phosphopantothenoylcysteine decarboxylase / phosphopantothenate---cysteine ligase: coaBC.
4) Pantetheine 4'-phosphate => Dephospho-CoA. ATP + Pantetheine 4'-phosphate <=> Diphosphate + Dephospho-CoA (R03035, EC 2.7.7.3). Catalysed by pantetheine-phosphate adenylyltransferase: coaD (J4N02_10100).
5) Dephospho-CoA => CoA. ATP + Dephospho-CoA <=> ADP + CoA (R00130, EC 2.7.1.24). Catalysed by dephospho-CoA kinase: J4N02_05735.

[Adenine ribonucleotide biosynthesis, IMP => ADP,ATP (module M00049, complete in this genome)]
1) IMP => N6-(1,2-Dicarboxyethyl)-AMP. GTP + IMP + L-Aspartate <=> GDP + Orthophosphate + N6-(1,2-Dicarboxyethyl)-AMP (R01135, EC 6.3.4.4). Catalysed by adenylosuccinate synthase: J4N02_04345.
2) N6-(1,2-Dicarboxyethyl)-AMP => AMP. N6-(1,2-Dicarboxyethyl)-AMP <=> Fumarate + AMP (R01083, EC 4.3.2.2). Catalysed by adenylosuccinate lyase: J4N02_04385.
3) AMP => ADP. ATP + AMP <=> 2 ADP (R00127, EC 2.7.4.3). Catalysed by adenylate kinase: J4N02_12090, J4N02_14630.
4) ADP => ATP. ATP + NDP <=> ADP + Nucleoside triphosphate (R00331, EC 2.7.4.6). Catalysed by nucleoside-diphosphate kinase: ndk.

[C1-unit interconversion, prokaryotes (module M00140, complete in this genome)]
1) Tetrahydrofolate => 5,10-Methylenetetrahydrofolate. 5,10-Methylenetetrahydrofolate + Glycine + H2O <=> Tetrahydrofolate + L-Serine (R00945, EC 2.1.2.1). Catalysed by glycine hydroxymethyltransferase: J4N02_13695.
2) 5,10-Methylenetetrahydrofolate <=> 5,10-Methenyltetrahydrofolate. 5,10-Methylenetetrahydrofolate + NADP+ <=> 5,10-Methenyltetrahydrofolate + NADPH (R01220, EC 1.5.1.5). Catalysed by methylenetetrahydrofolate dehydrogenase (NADP+) / methenyltetrahydrofolate cyclohydrolase: J4N02_06195.
3) 5,10-Methenyltetrahydrofolate <=> 10-Formyltetrahydrofolate. 5,10-Methenyltetrahydrofolate + H2O <=> 10-Formyltetrahydrofolate + H+ (R01655, EC 3.5.4.9). Catalysed by methylenetetrahydrofolate dehydrogenase (NADP+) / methenyltetrahydrofolate cyclohydrolase: J4N02_06195.
4) 10-Formyltetrahydrofolate => Tetrahydrofolate. Tetrahydrofolate + Formate + ATP <=> ADP + Orthophosphate + 10-Formyltetrahydrofolate (R00943, EC 6.3.4.3). Catalysed by formate--tetrahydrofolate ligase: J4N02_12080.

[Lipoic acid biosynthesis, plants and bacteria, octanoyl-ACP => dihydrolipoyl-E2/H (module M00881, complete in this genome)]
1) Octanoyl-[acp] => [Lipoyl-carrier protein E2]-N6-octanoyl-L-lysine. Octanoyl-[acp] + Lipoyl-carrier protein E2 <=> [Lipoyl-carrier protein E2]-N6-octanoyl-L-lysine + Acyl-carrier protein (R12427, EC 2.3.1.181). Catalysed by lipoyl(octanoyl) transferase: lipB (J4N02_05310).
2) [Lipoyl-carrier protein E2]-N6-octanoyl-L-lysine => Enzyme N6-(dihydrolipoyl)lysine. [Lipoyl-carrier protein E2]-N6-octanoyl-L-lysine + [Fe-S] cluster scaffold protein carrying a [4Fe-4S]2+ cluster + 2 S-Adenosyl-L-methionine + 2 Reduced [2Fe-2S] ferredoxin + 8 H+ <=> Enzyme N6-(dihydrolipoyl)lysine + [Fe-S] cluster scaffold protein + 2 Hydrogen sulfide + 4 Fe2+ + 2 L-Methionine + 2 5'-Deoxyadenosine + 2 Oxidized [2Fe-2S] ferredoxin (R12423, EC 2.8.1.8). Catalysed by lipoyl synthase: lipA (J4N02_05300).
3) From the substrate of step 1: Octanoyl-[acp] => [Glycine cleavage system H]-N6-octanoyl-L-lysine. Octanoyl-[acp] + Glycine cleavage system H <=> [Glycine cleavage system H]-N6-octanoyl-L-lysine + Acyl-carrier protein (R12428, EC 2.3.1.181). Catalysed by lipoyl(octanoyl) transferase: lipB.
4) [Glycine cleavage system H]-N6-octanoyl-L-lysine => Dihydrolipoylprotein. [Glycine cleavage system H]-N6-octanoyl-L-lysine + [Fe-S] cluster scaffold protein carrying a [4Fe-4S]2+ cluster + 2 S-Adenosyl-L-methionine + 2 Reduced [2Fe-2S] ferredoxin + 8 H+ <=> Dihydrolipoylprotein + [Fe-S] cluster scaffold protein + 2 Hydrogen sulfide + 4 Fe2+ + 2 L-Methionine + 2 5'-Deoxyadenosine + 2 Oxidized [2Fe-2S] ferredoxin (R12424, EC 2.8.1.8). Catalysed by lipoyl synthase: lipA.

[Cobalamin biosynthesis, cobyrinate a,c-diamide => cobalamin (module M00122, partly present)]
1) Cob(II)yrinate a,c diamide => Adenosyl cobyrinate a,c diamide. 2 ATP + 2 Cob(II)yrinate a,c diamide + [Reduced NADPH---hemoprotein reductase] <=> 2 Triphosphate + 2 Adenosyl cobyrinate a,c diamide + [Oxidized NADPH---hemoprotein reductase] (R12184, EC 2.5.1.17). Catalysed by cob(I)alamin adenosyltransferase: J4N02_09095; cob(I)alamin adenosyltransferase: cobO (J4N02_11220).
2) Adenosyl cobyrinate a,c diamide => Adenosyl cobyrinate hexaamide. Adenosyl cobyrinate a,c diamide + 4 L-Glutamine + 4 ATP + 4 H2O <=> Adenosyl cobyrinate hexaamide + 4 L-Glutamate + 4 Orthophosphate + 4 ADP (R05225, EC 6.3.5.10). Catalysed by adenosylcobyric acid synthase: J4N02_10910.
3) Adenosyl cobyrinate hexaamide => Adenosyl cobinamide. ATP + Adenosyl cobyrinate hexaamide + (R)-1-Aminopropan-2-ol <=> ADP + Orthophosphate + Adenosyl cobinamide (R07302, EC 6.3.1.10). Catalysed by adenosylcobinamide-phosphate synthase: J4N02_10905.
4) Adenosyl cobinamide => Adenosyl cobinamide phosphate. Adenosyl cobinamide + ATP <=> Adenosyl cobinamide phosphate + ADP (R05221, EC 2.7.1.156). Catalysed by adenosylcobinamide kinase / adenosylcobinamide-phosphate guanylyltransferase: J4N02_02255. Alternatively: Adenosyl cobinamide + GTP <=> Adenosyl cobinamide phosphate + GDP (R06558, EC 2.7.1.156). Catalysed by adenosylcobinamide kinase / adenosylcobinamide-phosphate guanylyltransferase: J4N02_02255.
  Alternative to steps 3-4: Adenosyl cobyrinate hexaamide => Adenosyl cobinamide phosphate. Adenosyl cobyrinate hexaamide + D-1-Aminopropan-2-ol O-phosphate + ATP <=> Adenosyl cobinamide phosphate + ADP + Orthophosphate (R06529, EC 6.3.1.10). Catalysed by adenosylcobinamide-phosphate synthase: J4N02_10905.
5) Adenosyl cobinamide phosphate => Adenosine-GDP-cobinamide. Adenosyl cobinamide phosphate + GTP <=> Adenosine-GDP-cobinamide + Diphosphate (R05222, EC 2.7.7.62). Catalysed by adenosylcobinamide kinase / adenosylcobinamide-phosphate guanylyltransferase: J4N02_02255.
6) New starting compound: Dimethylbenzimidazole => N1-(5-Phospho-alpha-D-ribosyl)-5,6-dimethylbenzimidazole. Nicotinate D-ribonucleotide + Dimethylbenzimidazole <=> Nicotinate + N1-(5-Phospho-alpha-D-ribosyl)-5,6-dimethylbenzimidazole + H+ (R04148, EC 2.4.2.21). Catalysed by nicotinate-nucleotide--dimethylbenzimidazole phosphoribosyltransferase: cobT (J4N02_02265).
7) N1-(5-Phospho-alpha-D-ribosyl)-5,6-dimethylbenzimidazole => alpha-Ribazole. Reaction R04594. No gene is listed for this step.
8) Adenosine-GDP-cobinamide + alpha-Ribazole => Cobamide coenzyme. Cobamide coenzyme + GMP <=> Adenosine-GDP-cobinamide + alpha-Ribazole (R05223, EC 2.7.8.26). Catalysed by adenosylcobinamide-GDP ribazoletransferase: J4N02_02260.

[Cobalamin biosynthesis, anaerobic, uroporphyrinogen III => sirohydrochlorin => cobyrinate a,c-diamide (module M00924, partly present)]
1) Uroporphyrinogen III => Precorrin 2. 2 S-Adenosyl-L-methionine + Uroporphyrinogen III <=> 2 S-Adenosyl-L-homocysteine + Precorrin 2 (R03194, EC 2.1.1.107). Catalysed by uroporphyrin-III C-methyltransferase: cobA (J4N02_10895).
2) Precorrin 2 => Sirohydrochlorin. Reaction R03947. No gene is listed for this step.
3) Sirohydrochlorin => Cobalt-sirohydrochlorin. Reaction R05807. No gene is listed for this step.
4) Cobalt-sirohydrochlorin => Cobalt-factor III. Cobalt-sirohydrochlorin + S-Adenosyl-L-methionine <=> Cobalt-factor III + S-Adenosyl-L-homocysteine (R05808, EC 2.1.1.151). Catalysed by precorrin-2/cobalt-factor-2 C20-methyltransferase: cobI (J4N02_10820).
5) Cobalt-factor III => Cobalt-precorrin 4. S-Adenosyl-L-methionine + Cobalt-factor III + Reduced acceptor <=> S-Adenosyl-L-homocysteine + Cobalt-precorrin 4 + Acceptor (R11580, EC 2.1.1.272). Catalysed by cobalt-precorrin 5A hydrolase / cobalt-factor III methyltransferase / precorrin-3B C17-methyltransferase: cobJ (J4N02_10830).
6) Cobalt-precorrin 4 => Cobalt-precorrin 5A. Cobalt-precorrin 4 + S-Adenosyl-L-methionine <=> Cobalt-precorrin 5A + S-Adenosyl-L-homocysteine (R05810, EC 2.1.1.271). Catalysed by precorrin-4/cobalt-precorrin-4 C11-methyltransferase: cobM (J4N02_10825).
7) Cobalt-precorrin 5A => Cobalt-precorrin 5B. Cobalt-precorrin 5A + H2O <=> Cobalt-precorrin 5B + Acetaldehyde (R07772, EC 3.7.1.12). Catalysed by cobalt-precorrin 5A hydrolase / cobalt-factor III methyltransferase / precorrin-3B C17-methyltransferase: cobJ.
8) Cobalt-precorrin 5B => Cobalt-precorrin 6. Reaction R07773. No gene is listed for this step.
9) Cobalt-precorrin 6 => Cobalt-dihydro-precorrin 6. Cobalt-precorrin 6 + NADH + H+ <=> Cobalt-dihydro-precorrin 6 + NAD+ (R05812, EC 1.3.1.106). Catalysed by precorrin-6A/cobalt-precorrin-6A reductase: J4N02_10900.
10) Cobalt-dihydro-precorrin 6 => Cobalt-precorrin 7. Cobalt-dihydro-precorrin 6 + S-Adenosyl-L-methionine <=> Cobalt-precorrin 7 + S-Adenosyl-L-homocysteine + CO2 (R07774, EC 2.1.1.196). Catalysed by cobalt-precorrin-6B (C15)-methyltransferase: cbiT (J4N02_10890).
11) Cobalt-precorrin 7 => Cobalt-precorrin 8. Reaction R07775. No gene is listed for this step.
12) Cobalt-precorrin 8 <=> Cobyrinate (R05814, EC 5.4.99.60). Catalysed by precorrin-8X/cobalt-precorrin-8 methylmutase: J4N02_10865.
13) Cobyrinate => Cob(II)yrinate a,c diamide. Reaction R05815. No gene is listed for this step.

[De novo pyrimidine biosynthesis, glutamine (+ PRPP) => UMP (module M00051, partly present)]
1) L-Glutamine => Carbamoyl phosphate. 2 ATP + L-Glutamine + HCO3- + H2O <=> 2 ADP + Orthophosphate + L-Glutamate + Carbamoyl phosphate (R00575, EC 6.3.5.5). Catalysed by carbamoyl-phosphate synthase large subunit: carB (J4N02_08600), carB (J4N02_13050); carbamoyl-phosphate synthase small subunit: carA (J4N02_08605).
2) Carbamoyl phosphate => N-Carbamoyl-L-aspartate. Carbamoyl phosphate + L-Aspartate <=> Orthophosphate + N-Carbamoyl-L-aspartate (R01397, EC 2.1.3.2). Catalysed by aspartate carbamoyltransferase catalytic subunit: J4N02_10695.
3) N-Carbamoyl-L-aspartate => (S)-Dihydroorotate. (S)-Dihydroorotate + H2O <=> N-Carbamoyl-L-aspartate (R01993, EC 3.5.2.3). Catalysed by dihydroorotase: J4N02_10700.
4) (S)-Dihydroorotate => Orotate. (S)-Dihydroorotate + Fumarate <=> Orotate + Succinate (R01867, EC 1.3.98.1). Catalysed by dihydroorotate dehydrogenase (fumarate): J4N02_02810. Alternatively: (S)-Dihydroorotate + Quinone <=> Orotate + Hydroquinone (R01868, EC 1.3.5.2). Catalysed by dihydroorotate dehydrogenase: J4N02_08595.
5) Orotate + 5-Phospho-alpha-D-ribose 1-diphosphate => Orotidine 5'-phosphate. Orotidine 5'-phosphate + Diphosphate <=> Orotate + 5-Phospho-alpha-D-ribose 1-diphosphate (R01870, EC 2.4.2.10). Catalysed by orotate phosphoribosyltransferase: J4N02_04270.
6) Orotidine 5'-phosphate => UMP. Orotidine 5'-phosphate <=> UMP + CO2 (R00965, EC 4.1.1.23). Catalysed by orotidine-5'-phosphate decarboxylase: pyrF (J4N02_08590).

[Menaquinone biosynthesis, chorismate (+ polyprenyl-PP) => menaquinol (module M00116, partly present)]
1) Chorismate <=> Isochorismate (R01717, EC 5.4.4.2). Catalysed by menaquinone-specific isochorismate synthase: J4N02_13170.
2) Isochorismate => 2-Succinyl-5-enolpyruvyl-6-hydroxy-3-cyclohexene-1-carboxylate. Isochorismate + 2-Oxoglutarate <=> 2-Succinyl-5-enolpyruvyl-6-hydroxy-3-cyclohexene-1-carboxylate + CO2 (R08165, EC 2.2.1.9). Catalysed by 2-succinyl-5-enolpyruvyl-6-hydroxy-3-cyclohexene-1-carboxylate synthase: menD (J4N02_13180).
3) 2-Succinyl-5-enolpyruvyl-6-hydroxy-3-cyclohexene-1-carboxylate => (1R,6R)-6-Hydroxy-2-succinylcyclohexa-2,4-diene-1-carboxylate. Reaction R08166. No gene is listed for this step.
4) (1R,6R)-6-Hydroxy-2-succinylcyclohexa-2,4-diene-1-carboxylate => 2-Succinylbenzoate. 2-Succinylbenzoate + H2O <=> (1R,6R)-6-Hydroxy-2-succinylcyclohexa-2,4-diene-1-carboxylate (R04031, EC 4.2.1.113). Catalysed by o-succinylbenzoate synthase: J4N02_13175.
5) 2-Succinylbenzoate => 2-Succinylbenzoyl-CoA. ATP + 2-Succinylbenzoate + CoA <=> AMP + Diphosphate + 2-Succinylbenzoyl-CoA (R04030, EC 6.2.1.26). Catalysed by o-succinylbenzoate---CoA ligase: J4N02_13160.
6) 2-Succinylbenzoyl-CoA => 1,4-Dihydroxy-2-naphthoyl-CoA. 2-Succinylbenzoyl-CoA <=> 1,4-Dihydroxy-2-naphthoyl-CoA + H2O (R07263, EC 4.1.3.36). Catalysed by naphthoate synthase: J4N02_13165.
7) 1,4-Dihydroxy-2-naphthoyl-CoA => 1,4-Dihydroxy-2-naphthoate. Reaction R07262. No gene is listed for this step.
8) 1,4-Dihydroxy-2-naphthoate + all-trans-Polyprenyl diphosphate => Demethylmenaquinol. all-trans-Polyprenyl diphosphate + 1,4-Dihydroxy-2-naphthoate <=> Demethylmenaquinol + Diphosphate + CO2 (R10757, EC 2.5.1.74). Catalysed by 1,4-dihydroxy-2-naphthoate polyprenyltransferase: J4N02_12650.
9) Demethylmenaquinol => Menaquinol. Demethylmenaquinol + S-Adenosyl-L-methionine <=> Menaquinol + S-Adenosyl-L-homocysteine (R09736, EC 2.1.1.163). Catalysed by demethylmenaquinone methyltransferase / 2-methoxy-6-polyprenyl-1,4-benzoquinol methylase: J4N02_12635.

[Heme biosynthesis, plants and bacteria, glutamate => heme (module M00121, partly present)]
1) L-Glutamate => L-Glutamyl-tRNA(Glu). tRNA(Glu) + L-Glutamate + ATP <=> L-Glutamyl-tRNA(Glu) + Diphosphate + AMP (R05578, EC 6.1.1.17). Catalysed by glutamyl-tRNA synthetase: J4N02_12275.
2) L-Glutamyl-tRNA(Glu) => (S)-4-Amino-5-oxopentanoate. L-Glutamyl-tRNA(Glu) + NADPH + H+ <=> (S)-4-Amino-5-oxopentanoate + tRNA(Glu) + NADP+ (R04109, EC 1.2.1.70). Catalysed by glutamyl-tRNA reductase: J4N02_04635.
3) (S)-4-Amino-5-oxopentanoate => 5-Aminolevulinate. 5-Aminolevulinate <=> (S)-4-Amino-5-oxopentanoate (R02272, EC 5.4.3.8). Catalysed by glutamate-1-semialdehyde 2,1-aminomutase: hemL (J4N02_04605).
4) 5-Aminolevulinate => Porphobilinogen. 2 5-Aminolevulinate <=> Porphobilinogen + 2 H2O (R00036, EC 4.2.1.24). Catalysed by porphobilinogen synthase: hemB (J4N02_04615).
5) Porphobilinogen => Hydroxymethylbilane. 4 Porphobilinogen + H2O <=> Hydroxymethylbilane + 4 Ammonia (R00084, EC 2.5.1.61). Catalysed by hydroxymethylbilane synthase: hemC (J4N02_04620).
6) Hydroxymethylbilane => Uroporphyrinogen III. Reaction R03165. No gene is listed for this step.
7) Uroporphyrinogen III => Coproporphyrinogen III. Uroporphyrinogen III <=> Coproporphyrinogen III + 4 CO2 (R03197, EC 4.1.1.37). Catalysed by uroporphyrinogen decarboxylase: hemE (J4N02_04630).
8) Coproporphyrinogen III => Protoporphyrinogen IX. Reaction R03220 or R06895. No gene is listed for this step.
9) Protoporphyrinogen IX => Protoporphyrin. Protoporphyrinogen IX + 3 Oxygen <=> Protoporphyrin + 3 Hydrogen peroxide (R03222, EC 1.3.3.4). Catalysed by protoporphyrinogen/coproporphyrinogen III oxidase: J4N02_04625.
10) Protoporphyrin => Heme. Reaction R00310. No gene is listed for this step.

[Cobalamin biosynthesis, aerobic, uroporphyrinogen III => precorrin 2 => cobyrinate a,c-diamide (module M00925, partly present)]
1) Uroporphyrinogen III => Precorrin 2. Reaction R03194 (cobA), as in step 1 of module M00924.
2) Precorrin 2 => Precorrin 3A. S-Adenosyl-L-methionine + Precorrin 2 <=> S-Adenosyl-L-homocysteine + Precorrin 3A + H+ (R03948, EC 2.1.1.130). Catalysed by precorrin-2/cobalt-factor-2 C20-methyltransferase: cobI.
3) Precorrin 3A => Precorrin 3B. Reaction R05217. No gene is listed for this step.
4) Precorrin 3B => Precorrin 4. S-Adenosyl-L-methionine + Precorrin 3B <=> S-Adenosyl-L-homocysteine + Precorrin 4 (R05180, EC 2.1.1.131). Catalysed by cobalt-precorrin 5A hydrolase / cobalt-factor III methyltransferase / precorrin-3B C17-methyltransferase: cobJ.
5) Precorrin 4 => Precorrin 5. S-Adenosyl-L-methionine + Precorrin 4 <=> S-Adenosyl-L-homocysteine + Precorrin 5 (R05181, EC 2.1.1.133). Catalysed by precorrin-4/cobalt-precorrin-4 C11-methyltransferase: cobM.
6) Precorrin 5 => Precorrin 6X. Precorrin 6X + Acetate + S-Adenosyl-L-homocysteine <=> Precorrin 5 + S-Adenosyl-L-methionine + H2O (R05219, EC 2.1.1.152). Catalysed by precorrin-6A synthase: cobF (J4N02_10860).
7) Precorrin 6X => Precorrin 6Y. Precorrin 6Y + NADP+ <=> Precorrin 6X + NADPH + H+ (R05150, EC 1.3.1.54). Catalysed by precorrin-6A/cobalt-precorrin-6A reductase: J4N02_10900.
8) Precorrin 6Y => Precorrin 8X. Reaction R05149. No gene is listed for this step.
9) Precorrin 8X <=> Hydrogenobyrinate (R05177, EC 5.4.99.61). Catalysed by precorrin-8X/cobalt-precorrin-8 methylmutase: J4N02_10865.
10) Hydrogenobyrinate => Hydrogenobyrinate a,c diamide. Reaction R05224. No gene is listed for this step.
11) Hydrogenobyrinate a,c diamide => Cob(II)yrinate a,c diamide. Reaction R05227. No gene is listed for this step.

[Molybdenum cofactor biosynthesis, GTP => molybdenum cofactor (module M00880, partly present)]
1) GTP => (8S)-3',8-Cyclo-7,8-dihydroguanosine 5'-triphosphate. GTP + S-Adenosyl-L-methionine + Reduced acceptor <=> (8S)-3',8-Cyclo-7,8-dihydroguanosine 5'-triphosphate + 5'-Deoxyadenosine + L-Methionine + Acceptor (R09394, EC 4.1.99.22). Catalysed by GTP 3',8-cyclase: moaA (J4N02_05205).
2) (8S)-3',8-Cyclo-7,8-dihydroguanosine 5'-triphosphate => Precursor Z. (8S)-3',8-Cyclo-7,8-dihydroguanosine 5'-triphosphate + H2O <=> Precursor Z + Diphosphate (R11372, EC 4.6.1.17). Catalysed by cyclic pyranopterin monophosphate synthase: moaC (J4N02_05235).
3) Precursor Z => Molybdopterin. Precursor Z + 2 Thiocarboxy-[sulfur-carrier protein] <=> Molybdopterin + 2 Sulfur-carrier protein (R09395, EC 2.8.1.12). Catalysed by molybdopterin synthase catalytic subunit: J4N02_05200.
4) Molybdopterin => Adenylated molybdopterin. Reaction R09726. No gene is listed for this step.
5) Adenylated molybdopterin => Molybdoenzyme molybdenum cofactor. Adenylated molybdopterin + Molybdate <=> Molybdoenzyme molybdenum cofactor + AMP + H2O (R09735, EC 2.10.1.1). Catalysed by molybdopterin molybdotransferase: J4N02_05240, J4N02_13305.

[Further reactions]
  Malonyl-[acp] methyl ester => 3-Ketoglutaryl-[acp] methyl ester. Malonyl-[acp] methyl ester + Malonyl-[acyl-carrier protein] <=> 3-Ketoglutaryl-[acp] methyl ester + CO2 + Acyl-carrier protein (R10115, EC 2.3.1.179). Catalysed by 3-oxoacyl-[acyl-carrier-protein] synthase II: fabF (J4N02_09635).
  3-Ketoglutaryl-[acp] methyl ester => 3-Hydroxyglutaryl-[acp] methyl ester. 3-Ketoglutaryl-[acp] methyl ester + NADPH + H+ <=> 3-Hydroxyglutaryl-[acp] methyl ester + NADP+ (R10116, EC 1.1.1.100). Catalysed by 3-oxoacyl-[acyl-carrier protein] reductase: J4N02_04755, J4N02_06035, fabG (J4N02_11755), J4N02_11770.
  Glutaryl-[acp] methyl ester => 3-Ketopimeloyl-[acp] methyl ester. Glutaryl-[acp] methyl ester + Malonyl-[acyl-carrier protein] <=> 3-Ketopimeloyl-[acp] methyl ester + CO2 + Acyl-carrier protein (R10119, EC 2.3.1.179). Catalysed by 3-oxoacyl-[acyl-carrier-protein] synthase II: fabF.
  3-Ketopimeloyl-[acp] methyl ester => 3-Hydroxypimeloyl-[acp] methyl ester. 3-Ketopimeloyl-[acp] methyl ester + NADPH + H+ <=> 3-Hydroxypimeloyl-[acp] methyl ester + NADP+ (R10120, EC 1.1.1.100). Catalysed by 3-oxoacyl-[acyl-carrier protein] reductase: J4N02_04755, J4N02_06035, fabG, J4N02_11770.
  Riboflavin => FMN. ATP + Riboflavin <=> ADP + FMN (R00549, EC 2.7.1.26). Catalysed by riboflavin kinase / FMN adenylyltransferase: J4N02_10220.
  FMN => FAD. ATP + FMN <=> Diphosphate + FAD (R00161, EC 2.7.7.2). Catalysed by riboflavin kinase / FMN adenylyltransferase: J4N02_10220.
  4-Amino-5-hydroxymethyl-2-methylpyrimidine diphosphate + 2-(2-Carboxy-4-methylthiazol-5-yl)ethyl phosphate => Thiamin monophosphate. 4-Amino-5-hydroxymethyl-2-methylpyrimidine diphosphate + 2-(2-Carboxy-4-methylthiazol-5-yl)ethyl phosphate <=> Thiamin monophosphate + Diphosphate + CO2 (R10712, EC 2.5.1.3). Catalysed by thiamine-phosphate pyrophosphorylase: J4N02_05495.
  Thiamin monophosphate => Thiamin diphosphate. ATP + Thiamin monophosphate <=> ADP + Thiamin diphosphate (R00617, EC 2.7.4.16). Catalysed by thiamine-monophosphate kinase: J4N02_07470.
  2-Methoxy-6-all-trans-polyprenyl-1,4-benzoquinol => 5-Methoxy-2-methyl-3-(all-trans-polyprenyl)benzene-1,4-diol. S-Adenosyl-L-methionine + 2-Methoxy-6-all-trans-polyprenyl-1,4-benzoquinol <=> S-Adenosyl-L-homocysteine + 5-Methoxy-2-methyl-3-(all-trans-polyprenyl)benzene-1,4-diol (R09737, EC 2.1.1.201). Catalysed by demethylmenaquinone methyltransferase / 2-methoxy-6-polyprenyl-1,4-benzoquinol methylase: J4N02_12635.
  Coproporphyrinogen III => Coproporphyrin III. Coproporphyrinogen III + 3 Oxygen <=> Coproporphyrin III + 3 Hydrogen peroxide (R04178, EC 1.3.3.15). Catalysed by protoporphyrinogen/coproporphyrinogen III oxidase: J4N02_04625.
  Nicotinate D-ribonucleotide => Deamino-NAD+. ATP + Nicotinate D-ribonucleotide <=> Diphosphate + Deamino-NAD+ (R03005, EC 2.7.7.18). Catalysed by nicotinate-nucleotide adenylyltransferase: nadD (J4N02_06310).
  Deamino-NAD+ => NAD+. ATP + Deamino-NAD+ + Ammonia <=> AMP + Diphosphate + NAD+ (R00189, EC 6.3.1.5). Catalysed by NAD+ synthase: nadE (J4N02_05715).
  D-Fructose 6-phosphate => D-Mannose 6-phosphate. D-Mannose 6-phosphate <=> D-Fructose 6-phosphate (R00772, EC 5.3.1.8). Catalysed by mannose-6-phosphate isomerase: manA (J4N02_13625).
  7,8-Dihydroneopterin => 6-(Hydroxymethyl)-7,8-dihydropterin. 7,8-Dihydroneopterin <=> Glycolaldehyde + 6-(Hydroxymethyl)-7,8-dihydropterin (R03504, EC 4.1.2.25). Catalysed by 7,8-dihydroneopterin aldolase/epimerase/oxygenase: folB (J4N02_14210).
  6-(Hydroxymethyl)-7,8-dihydropterin => Dihydropteroate. 6-(Hydroxymethyl)-7,8-dihydropterin + 4-Aminobenzoate <=> Dihydropteroate + H2O (R03066, EC 2.5.1.15). Catalysed by dihydropteroate synthase: folP (J4N02_14215).
  6-Hydroxymethyl-7,8-dihydropterin diphosphate => Dihydropteroate. 6-Hydroxymethyl-7,8-dihydropterin diphosphate + 4-Aminobenzoate <=> Diphosphate + Dihydropteroate (R03067, EC 2.5.1.15). Catalysed by dihydropteroate synthase: folP.
  Dihydropteroate => Dihydrofolate. ATP + Dihydropteroate + L-Glutamate <=> ADP + Orthophosphate + Dihydrofolate (R02237, EC 6.3.2.12, 6.3.2.17). Catalysed by dihydrofolate synthase / folylpolyglutamate synthase: J4N02_10570.
  Dihydrofolate <=> Tetrahydrofolate. Tetrahydrofolate + NAD+ <=> Dihydrofolate + NADH + H+ (R00936, EC 1.5.1.3). Catalysed by dihydrofolate reductase: J4N02_11400.
  Dihydrofolate <=> Tetrahydrofolate. Tetrahydrofolate + NADP+ <=> Dihydrofolate + NADPH + H+ (R00939, EC 1.5.1.3). Catalysed by dihydrofolate reductase: J4N02_11400.
  D-Glucose 1-phosphate => UDP-glucose. UTP + D-Glucose 1-phosphate <=> Diphosphate + UDP-glucose (R00289, EC 2.7.7.9). Catalysed by UTP--glucose-1-phosphate uridylyltransferase: J4N02_13335.
  UDP-glucose => UDP-glucuronate. UDP-glucose + H2O + 2 NAD+ <=> UDP-glucuronate + 2 NADH + 2 H+ (R00286, EC 1.1.1.22). Catalysed by UDPglucose 6-dehydrogenase: J4N02_15455.
  2-Oxo-3-hydroxy-4-phosphobutanoate <=> O-Phospho-4-hydroxy-L-threonine. O-Phospho-4-hydroxy-L-threonine + 2-Oxoglutarate <=> 2-Oxo-3-hydroxy-4-phosphobutanoate + L-Glutamate (R05085, EC 2.6.1.52). Catalysed by phosphoserine aminotransferase: serC (J4N02_12215).
  Pyridoxine phosphate => Pyridoxal phosphate. Pyridoxine phosphate + Oxygen <=> Hydrogen peroxide + Pyridoxal phosphate (R00278, EC 1.4.3.5). Catalysed by pyridoxamine 5'-phosphate oxidase: pdxH (J4N02_16095).
  2-Dehydropantoate => (R)-Pantoate. (R)-Pantoate + NADP+ <=> 2-Dehydropantoate + NADPH + H+ (R02472, EC 1.1.1.169). Catalysed by 2-dehydropantoate 2-reductase: J4N02_02205.
  L-Valine <=> 3-Methyl-2-oxobutanoic acid. L-Valine + 2-Oxoglutarate <=> 3-Methyl-2-oxobutanoic acid + L-Glutamate (R01214, EC 2.6.1.42). Catalysed by branched-chain amino acid aminotransferase: J4N02_07250.
  3-Aminopropanal => beta-Alanine. 3-Aminopropanal + NAD+ + H2O <=> beta-Alanine + NADH + H+ (R00904, EC 1.2.1.3). Catalysed by aldehyde dehydrogenase (NAD+): J4N02_12905.
  Fe-coproporphyrin III => Heme. Fe-coproporphyrin III + 2 S-Adenosyl-L-methionine <=> Heme + 2 CO2 + 2 5'-Deoxyadenosine + 2 L-Methionine (R12002, EC 1.3.98.6). Catalysed by AdoMet-dependent heme synthase: J4N02_16420.
  gamma-L-Glutamyl-L-cysteine => Glutathione. ATP + gamma-L-Glutamyl-L-cysteine + Glycine <=> ADP + Orthophosphate + Glutathione (R00497, EC 6.3.2.3). Catalysed by glutathione synthase: J4N02_09985.
  Chorismate => 4-Amino-4-deoxychorismate. Chorismate + L-Glutamine <=> 4-Amino-4-deoxychorismate + L-Glutamate (R01716, EC 2.6.1.85). Catalysed by para-aminobenzoate synthetase component II: J4N02_02970; para-aminobenzoate synthetase / 4-amino-4-deoxychorismate lyase: J4N02_13885.
  4-Amino-4-deoxychorismate => 4-Aminobenzoate. 4-Amino-4-deoxychorismate <=> 4-Aminobenzoate + Pyruvate (R05553, EC 4.1.3.38). Catalysed by 4-amino-4-deoxychorismate lyase: J4N02_05060; para-aminobenzoate synthetase / 4-amino-4-deoxychorismate lyase: J4N02_13885.
  2,3-Dimethyl-5-phytylquinol <=> gamma-Tocopherol (R07502, EC 5.5.1.24). Catalysed by tocopherol cyclase: J4N02_07000.
  2-Methyl-6-phytylquinol <=> delta-Tocopherol (R07503, EC 5.5.1.24). Catalysed by tocopherol cyclase: J4N02_07000.
  Heme => Heme O. Heme + H2O + trans,trans-Farnesyl diphosphate <=> Heme O + Diphosphate (R07411, EC 2.5.1.141). Catalysed by heme o synthase: J4N02_05880.
  Heme O => Heme A. Heme O + H2O + 2 Acceptor <=> Heme A + 2 Reduced acceptor (R07412, EC 1.17.99.9). Catalysed by heme a synthase: J4N02_04845, J4N02_05895.
  GTP => 7,8-Dihydroneopterin 3'-triphosphate. GTP + H2O <=> 7,8-Dihydroneopterin 3'-triphosphate + Formate (R00424, EC 3.5.4.16). Catalysed by GTP cyclohydrolase IA: folE (J4N02_14220).
  4-Methyl-5-(2-phosphooxyethyl)thiazole + 4-Amino-5-hydroxymethyl-2-methylpyrimidine diphosphate => Thiamin monophosphate. 4-Amino-5-hydroxymethyl-2-methylpyrimidine diphosphate + 4-Methyl-5-(2-phosphooxyethyl)thiazole <=> Diphosphate + Thiamin monophosphate (R03223, EC 2.5.1.3). Catalysed by thiamine-phosphate pyrophosphorylase: J4N02_05495.
  NAD+ => NADP+. ATP + NAD+ <=> ADP + NADP+ (R00104, EC 2.7.1.23). Catalysed by NAD+ kinase: J4N02_09655.
  Dihydrofolate <=> Folate. Dihydrofolate + NAD+ <=> Folate + NADH + H+ (R02235, EC 1.5.1.3). Catalysed by dihydrofolate reductase: J4N02_11400.
  Folate => Tetrahydrofolate. Tetrahydrofolate + 2 NAD+ <=> Folate + 2 NADH + 2 H+ (R00937, EC 1.5.1.3). Catalysed by dihydrofolate reductase: J4N02_11400.
  Tetrahydrofolate <=> THF-L-glutamate. ATP + Tetrahydrofolate + L-Glutamate <=> ADP + Orthophosphate + THF-L-glutamate (R00942, EC 6.3.2.17). Catalysed by dihydrofolate synthase / folylpolyglutamate synthase: J4N02_10570.
  Folate => Tetrahydrofolate. Tetrahydrofolate + 2 NADP+ <=> Folate + 2 NADPH + 2 H+ (R00940, EC 1.5.1.3). Catalysed by dihydrofolate reductase: J4N02_11400.
  Dihydrofolate <=> Folate. Dihydrofolate + NADP+ <=> Folate + NADPH + H+ (R02236, EC 1.5.1.3). Catalysed by dihydrofolate reductase: J4N02_11400.
  5-(2-Hydroxyethyl)-4-methylthiazole => 4-Methyl-5-(2-phosphooxyethyl)thiazole. ATP + 5-(2-Hydroxyethyl)-4-methylthiazole <=> ADP + 4-Methyl-5-(2-phosphooxyethyl)thiazole (R04448, EC 2.7.1.50). Catalysed by hydroxyethylthiazole kinase: J4N02_16080.
  Enzyme N6-(dihydrolipoyl)lysine <=> Enzyme N6-(lipoyl)lysine. Enzyme N6-(dihydrolipoyl)lysine + NAD+ <=> Enzyme N6-(lipoyl)lysine + NADH + H+ (R07618, EC 1.8.1.4). Catalysed by dihydrolipoyl dehydrogenase: lpdA (J4N02_08155).
  Pyridoxal <=> Pyridoxal phosphate. ATP + Pyridoxal <=> ADP + Pyridoxal phosphate (R00174, EC 2.7.1.35). Catalysed by pyridoxine kinase: pdxY (J4N02_08165).
  L-Methionine => S-Adenosyl-L-methionine. Orthophosphate + Diphosphate + S-Adenosyl-L-methionine <=> ATP + L-Methionine + H2O (R00177, EC 2.5.1.6). Catalysed by S-adenosylmethionine synthetase: J4N02_08565.
  Nicotinamide => Nicotinate. Nicotinamide + H2O <=> Nicotinate + Ammonia (R01268, EC 3.5.1.19). Catalysed by nicotinamidase/pyrazinamidase: J4N02_11510.
  Nicotinate => Nicotinate D-ribonucleotide. Nicotinate D-ribonucleotide + Diphosphate + ADP + Orthophosphate <=> Nicotinate + 5-Phospho-alpha-D-ribose 1-diphosphate + ATP + H2O + H+ (R01724, EC 6.3.4.21). Catalysed by nicotinate phosphoribosyltransferase: J4N02_11505.
  Cob(I)alamin => Cobamide coenzyme. ATP + Cob(I)alamin <=> Triphosphate + Cobamide coenzyme (R01492, EC 2.5.1.17). Catalysed by cob(I)alamin adenosyltransferase: J4N02_09095; cob(I)alamin adenosyltransferase: cobO.
  Pyridoxine <=> Pyridoxine phosphate. ATP + Pyridoxine <=> ADP + Pyridoxine phosphate (R01909, EC 2.7.1.35). Catalysed by pyridoxine kinase: pdxY.
  L-Cysteine => [Enzyme]-S-sulfanylcysteine. [Enzyme]-cysteine + L-Cysteine <=> [Enzyme]-S-sulfanylcysteine + L-Alanine (R07460, EC 2.8.1.7). Catalysed by cysteine desulfurase: J4N02_09005.
  Octanoic acid => [Lipoyl-carrier protein E2]-N6-octanoyl-L-lysine. ATP + Octanoic acid + Lipoyl-carrier protein E2 <=> [Lipoyl-carrier protein E2]-N6-octanoyl-L-lysine + AMP + Diphosphate (R12429, EC 6.3.1.20). Catalysed by lipoate---protein ligase: J4N02_14645.
  7,8-Dihydrobiopterin => Tetrahydrobiopterin. Tetrahydrobiopterin + NADP+ <=> 7,8-Dihydrobiopterin + NADPH + H+ (R11765, EC 1.5.1.3). Catalysed by dihydrofolate reductase: J4N02_11400.
  THF-polyglutamate <=> THF-polyglutamate. ATP + THF-polyglutamate(n) + L-Glutamate <=> ADP + Orthophosphate + THF-polyglutamate(n+1) (R04241, EC 6.3.2.17). Catalysed by dihydrofolate synthase / folylpolyglutamate synthase: J4N02_10570.

[Other genes on the map]
  folK (J4N02_14205): 2-amino-4-hydroxy-6-hydroxymethyldihydropteridine diphosphokinase [K00950; EC 2.7.6.3]

[Modules complete in this genome]
  Adenine ribonucleotide biosynthesis, IMP => ADP,ATP (M00049)
  Pyrimidine ribonucleotide biosynthesis, UMP => UDP/UTP,CDP/CTP (M00052)
  C1-unit interconversion, prokaryotes (M00140)
  Coenzyme A biosynthesis, pantothenate => CoA (M00120)
  Lipoic acid biosynthesis, plants and bacteria, octanoyl-ACP => dihydrolipoyl-E2/H (M00881)
